1598.864 (emmamglass/ProbioticsAndWomensHealth): Pantothenate and CoA biosynthesis
Organism: Limosilactobacillus reuteri
11 reactions and 10 genes.
The model file names no subsystems; reactions are grouped by the subsystem or pathway that their identifiers have in BiGG, VMH, KEGG or MetaCyc, so a group may be only a fragment of its pathway.
Gene identifiers with a prefix, such as lre:Lreu_0254, appear to be sequence matches in KEGG and can belong to other species.

1. CoA:apo-[acyl-carrier-protein] pantetheinephosphotransferase (rxn06023_c), EC 2.7.8.-, 2.7.8.7
   apo-ACP + CoA <=> Adenosine 3-5-bisphosphate + ACP  (cytosol)
   Genes: lre:Lreu_0254

2. Acetolactate Synthase (rxn33164_c), EC 2.2.1.6
   2 Pyruvate + H+ => ALCTT + CO2  (cytosol)
   Genes: lre:Lreu_0132

3. (R)-Pantoate:NADP+ 2-oxidoreductase (rxn37906_c), EC 1.1.1.169
   Pantoate + NADP <=> 2-Dehydropantoate + NADPH + H+  (cytosol)
   Genes: sdz:Asd1617_00381 or lre:Lreu_0349 or lre:Lreu_1867

4. ATP:pantothenate 4'-phosphotransferase (rxn02128_c), EC 2.7.1.33, 2.7.1.34
   Pantetheine + ATP <=> Phosphopantetheine + ADP + H+  (cytosol)
   Genes: lre:Lreu_1619

5. Dephospho-CoA nucleotidohydrolase (rxn02176_c), EC 3.6.1.9
   H2O + Dephospho-CoA <=> AMP + 2 H+ + Phosphopantetheine  (cytosol)
   Genes: rhi:NGR_c13030

6. Pantetheine-Phosphate Adenylyltransferase (rxn32643_c), EC 2.7.7.3
   ATP + Phosphopantetheine => PPi + Dephospho-CoA  (cytosol)
   Genes: lre:Lreu_0641

7. Dephospho-Coa Kinase (rxn33067_c), EC 2.7.1.24
   Dephospho-CoA + ATP => ADP + CoA + H+  (cytosol)
   Genes: lre:Lreu_1245

8. ATP:pantothenate 4'-phosphotransferase (rxn12510_c), EC 2.7.1.33
   PAN + ATP <=> ADP + H+ + 4-phosphopantothenate  (cytosol)
   Genes: lre:Lreu_1619

9. (R)-4'-Phosphopantothenate:L-Cysteine Ligase (rxn09177_c), EC 6.3.2.5
   4-phosphopantothenate + CTP + L-Cysteine => PPi + CMP + 2 H+ + (R)-4'-Phosphopantothenoyl-L-cysteine  (cytosol)
   Genes: lre:Lreu_1174

10. N-[(R)-4'-Phosphopantothenoyl]-L-cysteine carboxy-lyase (rxn02341_c), EC 4.1.1.36
   (R)-4'-Phosphopantothenoyl-L-cysteine + H+ => Phosphopantetheine + CO2  (cytosol)
   Genes: lre:Lreu_1174

11. ATP:pantothenate 4'-phosphotransferase (rxn03047_c), EC 2.7.1.33
   N-Pantothenoylcysteine + ATP <=> ADP + H+ + (R)-4'-Phosphopantothenoyl-L-cysteine  (cytosol)
   Genes: lre:Lreu_1619